Vitamin B12 metabolism in Clostridium clostridioforme CM201
Subsystem of AGORA2 Clostridium clostridioforme CM201, a genome-scale metabolic model of Clostridium clostridioforme CM201, version 2.01. It holds 31 reactions and 38 genes.

1. Cobinamide adenyltransferase (CBIAT), EC 2.5.1.17
   ATP + Cobinamide + H+ ⇌ Adenosyl cobinamide + triphosphate(5-)  (cytosol)
   Genes: g.32465.CDS.5079 or g.32465.CDS.3573
   MetaNetX MNXR81868

2. Adenosyl cobinamide kinase (ADOCBIK), EC 2.7.1.156
   Adenosyl cobinamide + ATP → Adenosyl cobinamide phosphate + ADP + H+  (cytosol)
   Genes: g.32465.CDS.3267 or (g.32465.CDS.904 or g.32465.CDS.3543)
   MetaNetX MNXR81559

3. Adenosyl cobinamide phosphate guanyltransferase (ACBIPGT), EC 2.7.1.156
   Adenosyl cobinamide phosphate + GTP + H+ → Adenosine-GDP-cobinamide + Diphosphate  (cytosol)
   Genes: 999410.3.3154_35.peg
   MetaNetX MNXR356

4. Adenosylcobalamin 5-phosphate synthase (ADOCBLS), EC 3.1.3.73
   Adenosine-GDP-cobinamide + N1-(alpha-D-ribosyl)-5,6-dimethylbenzimidazole → Adenosylcobalamin + GMP + H+  (cytosol)
   Genes: 999410.3.3155_37.peg
   MetaNetX MNXR81563

5. Adenosyl cobinamide kinase (GTP) (ADOCBIK2), EC 2.7.1.156
   Adenosyl cobinamide + GTP → Adenosyl cobinamide phosphate + GDP + H+  (cytosol)
   Genes: g.32465.CDS.3267 or (g.32465.CDS.3543 or g.32465.CDS.904)
   MetaNetX MNXR85460

6. NADH cobIIalamin oxidoreductase (CBL2D), EC 1.16.1.4
   2 Cob(I)alamin + H+ + NAD+ ⇌ 2 Cob(II)alamin + NADH  (cytosol)
   Genes: g.32465.CDS.4936
   MetaNetX MNXR84736

7. precorrin-3B C17-methyltransferase (CPC3MT), EC 2.1.1.131
   S-Adenosyl-L-methionine + cobalt-precorrin 3 → S-Adenosyl-L-homocysteine + cobalt-precorrin 4  (cytosol)
   Genes: 999410.3.3147_9.peg
   MetaNetX MNXR68567

8. S adenosyl L methionine precorrin 1 C methyltransferase (P1CM)
   S-Adenosyl-L-methionine + Precorrin 1 ⇌ S-Adenosyl-L-homocysteine + dihydrosirohydrochlorin  (cytosol)
   Genes: g.32465.CDS.5173 or g.32465.CDS.5806
   MetaNetX MNXR6043

9. S adenosyl L methionine uroporphyrinogen III C methyltransferase (UPP3MT3)
   S-Adenosyl-L-methionine + Uroporphyrinogen III ⇌ S-Adenosyl-L-homocysteine + H+ + Precorrin 1  (cytosol)
   Genes: g.32465.CDS.5173 or g.32465.CDS.5806
   MetaNetX MNXR5475

10. precorrin-2 C20-methyltransferase (PC20M), EC 2.1.1.130
   S-Adenosyl-L-methionine + dihydrosirohydrochlorin → S-Adenosyl-L-homocysteine + H+ + Precorrin 3 A  (cytosol)
   Genes: 999410.3.5642.peg
   MetaNetX MNXR4115

11. sirohydrochlorin cobaltochelatase (SHCHCC), EC 4.99.1.3
   Co2+ + dihydrosirohydrochlorin → cobalt-precorrin 2 + 3 H+  (cytosol)
   Genes: 999410.3.peg.1977 or 999410.3.peg.1978 or 999410.3.peg.1979 or 999410.3.peg.5498 or 999410.3.peg.5659
   MetaNetX MNXR82402

12. sirohydrochlorin dehydrogenase (NAD) (SHCHD2), EC 1.3.1.76, 2.1.1.107
   dihydrosirohydrochlorin + NAD+ → H+ + NADH + sirohydrochlorin  (cytosol)
   Genes: 999410.3.5498_1_2.peg or 999410.3.5498_1_2.peg or 999410.3.5500_2.peg
   MetaNetX MNXR69898

13. sirohydrochlorin cobaltochelatase, irreversible (SHCHCC2), EC 4.99.1.3
   Co2+ + sirohydrochlorin → cobalt-precorrin 2 + H+  (cytosol)
   Genes: 999410.3.1977_4.peg or 999410.3.1978_3.peg or 999410.3.1979_3.peg or 999410.3.5658_4.peg or 999410.3.5659_3.peg
   MetaNetX MNXR85382

14. sirohydrochlorin ferrochelatase (SHCHF), EC 2.1.1.107, 1.3.1.76, 4.99.1.4
   Fe2+ + sirohydrochlorin → 3 H+ + Siroheme  (cytosol)
   Genes: g.32465.CDS.5173
   MetaNetX MNXR69900

15. Precorrin-5 C1-methyltransferase, step 2 (CPC5MT2)
   S-Adenosyl-L-methionine + Cobalt-precorrin-5b → S-Adenosyl-L-homocysteine + cobalt-precorrin 6  (cytosol)
   Genes: 999410.3.3148_13.peg
   MetaNetX MNXR71638

16. precorrin-6A reductase (CPC6R), EC 1.3.1.54
   cobalt-precorrin 6 + H+ + NADPH → cobalt-dihydro-precorrin 6 + NADP+  (cytosol)
   Genes: 999410.3.3150_15.peg
   MetaNetX MNXR82030

17. precorrin-6Y C5,15-methyltransferase (decarboxylating) (CPC6MT), EC 2.1.1.132
   2 S-Adenosyl-L-methionine + cobalt-dihydro-precorrin 6 → 2 S-Adenosyl-L-homocysteine + CO2 + cobalt-precorrin 8 + H+  (cytosol)
   Genes: 999410.3.3151_21_17.peg
   MetaNetX MNXR71639

18. precorrin-8X methylmutase (CPC8MM), EC 5.4.1.2
   cobalt-precorrin 8 ⇌ Cobyrinate  (cytosol)
   Genes: 999410.3.3160_24.peg
   MetaNetX MNXR82041

19. Cob(II)yrinate a,c-diamide synthase (glutamine-hydrolysing) (CYRDAS), EC 6.3.1.-
   2 ATP + Cobyrinate + 2 L-glutamine + H2O → 2 ADP + Cob(II)yrinate a,c diamide + 2 L-glutamate + H+ + Diphosphate  (cytosol)
   Genes: 999410.3.3152_27.peg
   MetaNetX MNXR82083

20. cob(II)yrinic acid a,c-diamide reductase (CYRDAR), EC 1.16.8.1
   2 Cob(II)yrinate a,c diamide + NADH → 2 Cob(I)yrinate a,c diamide + H+ + NAD+  (cytosol)
   Genes: 999410.3.peg.3214 or 999410.3.peg.5846
   MetaNetX MNXR71302

21. cob(I)yrinic acid a,c-diamide adenosyltransferase (CYRDAAT), EC 2.5.1.17
   ATP + Cob(I)yrinate a,c diamide + H+ → Adenosyl cobyrinate diamide + triphosphate(5-)  (cytosol)
   Genes: 999410.3.3214_29.peg or 999410.3.5846_29.peg
   MetaNetX MNXR82082

22. adenosylcobyric acid synthase (glutamine-hydrolysing) (ADCYRS), EC 6.3.5.10
   Adenosyl cobyrinate diamide + 4 ATP + 4 L-glutamine + 4 H2O → adenosyl-cobyric acid + 4 ADP + 4 L-glutamate + 4 H+ + 4 phosphate  (cytosol)
   Genes: 999410.3.3159.peg
   MetaNetX MNXR81554

23. adenosylcobinamide-phosphate synthase (ADCPS2), EC 6.3.1.10
   adenosyl-cobyric acid + D-1-Aminopropan-2-ol O-phosphate + ATP → Adenosyl cobinamide phosphate + ADP + H+ + phosphate  (cytosol)
   Genes: 999410.3.3157_33.peg
   MetaNetX MNXR469

24. precorrin-3B C17-methyltransferase (PC17M), EC 2.1.1.131
   S-Adenosyl-L-methionine + Precorrin 3B → S-Adenosyl-L-homocysteine + 3 H+ + Precorrin 4  (cytosol)
   Genes: 999410.3.3147_9.peg
   MetaNetX MNXR4114

25. precorrin-4 C11-methyltransferase (PC11M), EC 2.1.1.133
   S-Adenosyl-L-methionine + Precorrin 4 → S-Adenosyl-L-homocysteine + H+ + Precorrin 5  (cytosol)
   Genes: 999410.3.3149.peg
   MetaNetX MNXR4113

26. precorrin-6A reductase (PC6AR), EC 1.3.1.54
   H+ + NADPH + Precorrin 6A → NADP+ + Precorrin 6B  (cytosol)
   Genes: 999410.3.3150_15.peg
   MetaNetX MNXR83575

27. precorrin-6Y C5,15-methyltransferase (decarboxylating) (PC6YM), EC 2.1.1.132
   2 S-Adenosyl-L-methionine + Precorrin 6B → 2 S-Adenosyl-L-homocysteine + CO2 + 2 H+ + Precorrin 8  (cytosol)
   Genes: 999410.3.3151_21_17.peg
   MetaNetX MNXR82040

28. precorrin-8X methylmutase (PC8XM), EC 5.4.1.2
   H+ + Precorrin 8 → Hydrogenobyrinate  (cytosol)
   Genes: 999410.3.3160_24.peg
   MetaNetX MNXR83577

29. Hydrogenobyrinate  <=> Hydrogenobyrinate a,c diamide (R05224), EC 6.3.5.9, 6.3.5.11
   2 ATP + 2 L-glutamine + H2O + Hydrogenobyrinate → 2 ADP + 2 L-glutamate + H+ + Hydrogenobyrinate a,c diamide + Diphosphate  (cytosol)
   Genes: 999410.3.3152_27.peg
   MetaNetX MNXR69835

30. alpha-ribazole 5-phosphate phosphatase (RZ5PP), EC 3.1.3.-
   N1-(5-Phospho-alpha-D-ribosyl)-5,6-dimethylbenzimidazole + H2O → phosphate + N1-(alpha-D-ribosyl)-5,6-dimethylbenzimidazole  (cytosol)
   Genes: g.32465.CDS.5201
   MetaNetX MNXR4671

31. threonine-phosphate decarboxylase (THRPD), EC 4.1.1.81
   H+ + L-Threonine O-3-phosphate → D-1-Aminopropan-2-ol O-phosphate + CO2  (cytosol)
   Genes: 999410.3.3158.peg
   MetaNetX MNXR5061